# Polycyclic aromatic hydrocarbon degradation - Mycolicibacterium gilvum Spyr1
KEGG pathway msp00624
Organism: Mycolicibacterium gilvum Spyr1 (Prokaryotes > Bacteria > Actinomycetota > Mycolicibacterium)
Derived from the reference map by orthology, which does not show that the pathway is active here.
Class: Metabolism > Xenobiotics biodegradation and metabolism

Phthalate degradation, phthalate => protocatechuate (module M00636, complete in this genome)
1. Phthalate => Phthalate 3,4-cis-dihydrodiol. Phthalate + Oxygen + NADH + H+ <=> Phthalate 3,4-cis-dihydrodiol + NAD+ (R09227, EC 1.14.12.-). Catalysed by phthalate 3,4-dioxygenase subunit alpha: Mspyr1_01400; phthalate 3,4-dioxygenase subunit beta: Mspyr1_01410; phthalate 3,4-dioxygenase ferredoxin component: Mspyr1_01440; phthalate 3,4-dioxygenase ferredoxin reductase component: Mspyr1_01450.
2. Phthalate 3,4-cis-dihydrodiol => 3,4-Dihydroxyphthalate. Phthalate 3,4-cis-dihydrodiol + NAD+ <=> 3,4-Dihydroxyphthalate + NADH + H+ (R09228, EC 1.3.1.-). Catalysed by phthalate 3,4-cis-dihydrodiol dehydrogenase: Mspyr1_01430.
3. 3,4-Dihydroxyphthalate => 3,4-Dihydroxybenzoate. 3,4-Dihydroxyphthalate <=> 3,4-Dihydroxybenzoate + CO2 (R01634, EC 4.1.1.69). Catalysed by 3,4-dihydroxyphthalate decarboxylase: Mspyr1_02030.

Further reactions
* 3,4-Dihydroxybenzoate => 3-Carboxy-cis,cis-muconate. 3,4-Dihydroxybenzoate + Oxygen <=> 3-Carboxy-cis,cis-muconate (R01631, EC 1.13.11.3). Catalysed by protocatechuate 3,4-dioxygenase, alpha subunit: Mspyr1_02300, Mspyr1_01690; protocatechuate 3,4-dioxygenase, beta subunit: Mspyr1_02290.
* Phenanthrene => (+)-cis-3,4-Dihydrophenanthrene-3,4-diol. Phenanthrene + NADH + H+ + Oxygen <=> (+)-cis-3,4-Dihydrophenanthrene-3,4-diol + NAD+ (R05843, EC 1.13.11.-). Catalysed by PAH dioxygenase large subunit: Mspyr1_01620; PAH dioxygenase small subunit: Mspyr1_01610, Mspyr1_01540.
* (+)-cis-3,4-Dihydrophenanthrene-3,4-diol => Phenanthrene-3,4-diol. (+)-cis-3,4-Dihydrophenanthrene-3,4-diol + NAD+ <=> Phenanthrene-3,4-diol + NADH + H+ (R04151, EC 1.3.1.49). Catalysed by cis-3,4-dihydrophenanthrene-3,4-diol dehydrogenase: Mspyr1_02040.
* Phenanthrene-3,4-diol => 2-Hydroxy-2H-benzo[h]chromene-2-carboxylate. Phenanthrene-3,4-diol + Oxygen <=> 2-Hydroxy-2H-benzo[h]chromene-2-carboxylate (R05650, EC 1.13.11.-). Catalysed by extradiol dioxygenase: Mspyr1_02050, Mspyr1_01490.
* cis-4-(1'-Hydroxynaphth-2'-yl)-2-oxobut-3-enoate => 1-Hydroxy-2-naphthaldehyde. cis-4-(1'-Hydroxynaphth-2'-yl)-2-oxobut-3-enoate + H2O <=> 1-Hydroxy-2-naphthaldehyde + Pyruvate (R05648, EC 4.1.2.-). Catalysed by hydratase-aldolase: Mspyr1_01510.
* 1-Hydroxy-2-naphthaldehyde => 1-Hydroxy-2-naphthoate. 1-Hydroxy-2-naphthaldehyde + NAD+ + H2O <=> 1-Hydroxy-2-naphthoate + NADH + H+ (R05649, EC 1.2.1.-). Catalysed by aldehyde dehydrogenase: Mspyr1_01570.
* 1-Hydroxy-2-naphthoate => (3Z)-4-(2-Carboxyphenyl)-2-oxobut-3-enoate. 1-Hydroxy-2-naphthoate + Oxygen <=> (3Z)-4-(2-Carboxyphenyl)-2-oxobut-3-enoate (R07657, EC 1.13.11.38). Catalysed by 1-hydroxy-2-naphthoate dioxygenase: Mspyr1_01470.
* (3Z)-4-(2-Carboxyphenyl)-2-oxobut-3-enoate => 2-Carboxybenzaldehyde. (3Z)-4-(2-Carboxyphenyl)-2-oxobut-3-enoate + H2O <=> 2-Carboxybenzaldehyde + Pyruvate (R07713, EC 4.1.2.34). Catalysed by 4-(2-carboxyphenyl)-2-oxobut-3-enoate aldolase: Mspyr1_01480.
* 2-Carboxybenzaldehyde => Phthalate. 2-Carboxybenzaldehyde + NAD+ + H2O <=> Phthalate + NADH + H+ (R05643, EC 1.2.1.78). Catalysed by 2-formylbenzoate dehydrogenase: Mspyr1_01810.

Modules complete in this genome
* Phthalate degradation, phthalate => protocatechuate (M00636)
